Reactions with no subsystem in Escherichia coli KO11FL (part 1 of 3)
Subsystem of Unknown_SEED_model (yw595/SEED), a genome-scale metabolic model of Escherichia coli KO11FL. It holds 435 reactions and 272 genes.

- ATP + CoA + H+ + fa11 <=> PPi + AMP + fa11coa in the cytosol. FACOAL170(ISO) (EC 6.2.1.3), encoded by (peg.3853) or (peg.1213) or (peg.2418 and peg.2419).
- fa11coa + 1-isoheptadecanoyl-sn-glycerol 3-phosphate <=> CoA + 1,2-diisoheptadecanoyl-sn-glycerol 3-phosphate in the cytosol. isoheptadecanoyl-1-acylglycerol-3-phosphate O-acyltransferase (EC 2.3.1.51), encoded by peg.912.
- ATP + 1,2-Diisoheptadecanoyl-sn-glycerol <=> ADP + 1,2-diisoheptadecanoyl-sn-glycerol 3-phosphate in the cytosol. isoheptadecanoyl-Diacylglycerol kinase (EC 2.7.1.107), encoded by peg.3159.
- CTP + 1,2-diisoheptadecanoyl-sn-glycerol 3-phosphate <=> PPi + CDP-1,2-diisoheptadecanoylglycerol in the cytosol. isoheptadecanoyl-phosphatidate cytidylyltransferase (EC 2.7.7.41), encoded by peg.3948 and peg.940.
- Glycerol-3-phosphate + CDP-1,2-diisoheptadecanoylglycerol <=> CMP + Diisoheptadecanoylphosphatidylglycerophosphate in the cytosol. isoheptadecanoyl-CDPdiacylglycerol:sn-glycerol-3-phosphate 3-phosphatidyltransferase (EC 2.7.8.5), encoded by (peg.941) or (peg.3737).
- H2O + Diisoheptadecanoylphosphatidylglycerophosphate <=> Phosphate + H+ + Diisoheptadecanoylphosphatidylglycerol in the cytosol. isoheptadecanoyl-Phosphatidylglycerophosphate phosphohydrolase (EC 3.1.3.27), encoded by (peg.1111) or (peg.456).
- 2 Diisoheptadecanoylphosphatidylglycerol <=> Glycerol + Isoheptadecanoylcardiolipin (B. subtilis) in the cytosol. isoheptadecanoyl-cardiolipin synthase, encoded by (peg.3236) or (peg.1143).
- 2 Diisohexadecanoylphosphatidylglycerol <=> Glycerol + Isohexadecanoylcardiolipin (B. subtilis) in the cytosol. isohexadecanoyl-cardiolipin synthase, encoded by (peg.3236) or (peg.1143).
- 2 Diisopentadecanoylphosphatidylglycerol <=> Glycerol + Isopentadecanoylcardiolipin (B. subtilis) in the cytosol. isopentadecanoyl-cardiolipin synthase, encoded by (peg.3236) or (peg.1143).
- 2 Diisotetradecanoylphosphatidylglycerol <=> Glycerol + Isotetradecanoylcardiolipin (B. subtilis) in the cytosol. isotetradecanoyl-cardiolipin synthase, encoded by (peg.3236) or (peg.1143).
- 2 Phosphatidylglycerol dihexadecanoyl <=> Glycerol + Palmitoylcardiolipin (B. subtilis) in the cytosol. palmitoyl-cardiolipin synthase, encoded by (peg.3236) or (peg.1143).
- H2O + Glycerophosphoglycerol <=> Glycerol-3-phosphate + Glycerol in the cytosol. Glycerophosphodiester phosphodiesterase (Glycerophosphoglycerol) (EC 3.1.4.46), encoded by (peg.199) or (peg.1461).
- H2O + 1-hexadec-9-enoyl-sn-glycerol 3-phosphate <=> H+ + Glycerol-3-phosphate + hexadecenoate in the cytosol. Lysophospholipase L1 (2-acylglycerophosphotidate, n-C16:1) (periplasm) (EC 3.1.1.5), encoded by peg.3054.
- H2O + 2-octadec-11-enoyl-sn-glycerol 3-phosphate <=> H+ + Glycerol-3-phosphate + octadecenoate in the cytosol. Lysophospholipase L2 (2-acylglycerophosphotidate, n-C18:1) (EC 3.1.1.5), encoded by peg.3054.
- Glycerol-3-phosphate + CDP-1,2-dioctadecanoylglycerol <=> CMP + Phosphatidylglycerophosphate dioctadecanoyl in the cytosol. Phosphatidylglycerol synthase (n-C18:0) (EC 2.7.8.5), encoded by (peg.941) or (peg.3737).
- H2O + Phosphatidylglycerophosphate dioctadecanoyl <=> Phosphate + H+ + Phosphatidylglycerol dioctadecanoyl in the cytosol. phosphatidylglycerol phosphate phosphatase (n-C18:0) (EC 3.1.3.27), encoded by (peg.1111) or (peg.456).
- H2O + Phosphatidylglycerol dioctadecanoyl <=> H+ + ocdca + 1-Acyl-sn-glycero-3-phosphoglycerol octadecanoyl in the cytosol. Phospholipase A2 (phosphatidylglycerol, n-C18:0) (periplasm) (EC 3.1.1.4), encoded by peg.3058.
- H2O + 1,2-dioctadecanoyl-sn-glycerol 3-phosphate <=> H+ + ocdca + 1-octadecanoyl-sn-glycerol 3-phosphate in the cytosol. Phospholipase A2 (phosphatidate, n-C18:0) (periplasm) (EC 3.1.1.4), encoded by peg.3058.
- H2O + 1,2-dioctadecanoyl-sn-glycerol 3-phosphate <=> H+ + ocdca + 2-octadecanoyl-sn-glycerol 3-phosphate in the cytosol. Phospholipase A1 (phosphatidate, n-C18:0) (periplasm) (EC 3.1.1.32), encoded by peg.3058.
- H2O + Phosphatidylglycerol dioctadecanoyl <=> H+ + ocdca + 2-Acyl-sn-glycero-3-phosphoglycerol octadecanoyl in the cytosol. Phospholipase A1 (phosphatidylglycerol, n-C18:0) (periplasm) (EC 3.1.1.32), encoded by peg.3058.
- H2O + 2-octadecanoyl-sn-glycerol 3-phosphate <=> H+ + Glycerol-3-phosphate + ocdca in the cytosol. Lysophospholipase L2 (2-acylglycerophosphotidate, n-C18:0) (EC 3.1.1.5), encoded by peg.3054.
- Glycerol-3-phosphate + Myristoyl-ACP <=> ACP + 1-tetradecanoyl-sn-glycerol 3-phosphate in the cytosol. glycerol-3-phosphate acyltransferase (C14:0) (EC 2.3.1.15), encoded by (peg.3160) or (peg.1845 and peg.872).
- Isobutyryl-CoA + ACP <=> CoA + isobutyryl-ACP in the cytosol. 2-methylpropionyl-CoA:[acyl-carrier-protein] transferase (EC 2.3.1.0), encoded by peg.1843.
- H+ + Malonyl-acyl-carrierprotein- + isobutyryl-ACP <=> CO2 + ACP + 4-methyl-3-oxo-pentanoyl-ACP in the cytosol. 2-methylpropionyl-ACP:malonyl-[acyl-carrier-protein] C-acyltransferase (decarboxylating) (EC 2.3.1.0), encoded by peg.1840 and peg.1844.
- Isovaleryl-CoA + ACP <=> CoA + isovaleryl-ACP in the cytosol. 3-methylbutanoyl-CoA:[acyl-carrier-protein] transferase (EC 2.3.1.0), encoded by peg.1843.
- H+ + Malonyl-acyl-carrierprotein- + isovaleryl-ACP <=> CO2 + ACP + 5-methyl-3-oxo-hexanoyl-ACP in the cytosol. 3-methylbutanoyl-ACP:malonyl-[acyl-carrier-protein] C-acyltransferase (decarboxylating) (EC 2.3.1.0), encoded by peg.1840 and peg.1844.
- H+ + hexadecanoyl-acp + Malonyl-acyl-carrierprotein- <=> CO2 + ACP + 3-Oxooctodecanoyl-ACP in the cytosol. 3-Oxooctodecanoyl-ACP:malonyl-[acyl-carrier-protein] C-acyltransferase (decarboxylating) (EC 2.3.1.0), encoded by peg.1840 and peg.1844.
- H+ + Malonyl-acyl-carrierprotein- + 4-methyl-pentanoyl-ACP <=> CO2 + ACP + 6-methyl-3-oxo-heptanoyl-ACP in the cytosol. 4-methyl-pentanoyl-ACP:malonyl-[acyl-carrier-protein] C-acyltransferase (decarboxylating) (EC 2.3.1.0), encoded by peg.1840 and peg.1844.
- CoA + 14-methyl-pentadecanoyl-ACP <=> fa6coa + ACP in the cytosol. 14-methyl-pentadecanoyl-ACP:[acyl-carrier-protein] transferase (EC 2.3.1.0), encoded by peg.1843.
- fa6coa + 1-isohexadecanoyl-sn-glycerol 3-phosphate <=> CoA + 1,2-diisohexadecanoyl-sn-glycerol 3-phosphate in the cytosol. isohexadecanoyl-1-acylglycerol-3-phosphate O-acyltransferase (EC 2.3.1.51), encoded by peg.912.
- CTP + 1,2-diisohexadecanoyl-sn-glycerol 3-phosphate <=> PPi + CDP-1,2-diisohexadecanoylglycerol in the cytosol. isohexadecanoyl-phosphatidate cytidylyltransferase (EC 2.7.7.41), encoded by peg.3948 and peg.940.
- Glycerol-3-phosphate + CDP-1,2-diisohexadecanoylglycerol <=> CMP + Diisohexadecanoylphosphatidylglycerophosphate in the cytosol. isohexadecanoyl-CDPdiacylglycerol:sn-glycerol-3-phosphate 3-phosphatidyltransferase (EC 2.7.8.5), encoded by (peg.941) or (peg.3737).
- H2O + Diisohexadecanoylphosphatidylglycerophosphate <=> Phosphate + H+ + Diisohexadecanoylphosphatidylglycerol in the cytosol. isohexadecanoyl-Phosphatidylglycerophosphate phosphohydrolase (EC 3.1.3.27), encoded by (peg.1111) or (peg.456).
- L-Serine + CDP-1,2-diisohexadecanoylglycerol <=> CMP + H+ + Diisohexadecanoylphosphatidylserine in the cytosol. isohexadecanoyl-CDPdiacylglycerol-serine O-phosphatidyltransferase (EC 2.7.8.8), encoded by peg.3280.
- 2 H+ + Diisohexadecanoylphosphatidylserine <=> CO2 + Diisohexadecanoylphosphatidylethanolamine in the cytosol. isohexadecanoyl-phosphatidylserine decarboxylase (EC 4.1.1.65), encoded by peg.5006.
- ATP + 1,2-Diisohexadecanoyl-sn-glycerol <=> ADP + 1,2-diisohexadecanoyl-sn-glycerol 3-phosphate in the cytosol. isohexadecanoyl-Diacylglycerol kinase (EC 2.7.1.107), encoded by peg.3159.
- Glycerol-3-phosphate + fa6coa <=> CoA + 1-isohexadecanoyl-sn-glycerol 3-phosphate in the cytosol. isohexadecanoyl-glycerol-3-phosphate O-acyltransferase (EC 2.3.1.15), encoded by (peg.3160) or (peg.1845 and peg.872).
- ATP + CoA + H+ + fa6 <=> PPi + AMP + fa6coa in the cytosol. FACOAL160(ISO) (EC 6.2.1.3), encoded by (peg.3853) or (peg.1213) or (peg.2418 and peg.2419).
- CoA + 12-methyl-tridecanoyl-ACP <=> fa1coa + ACP in the cytosol. 12-methyl-tridecanoyl-ACP:[acyl-carrier-protein] transferase (EC 2.3.1.0), encoded by peg.1843.
- ATP + CoA + H+ + fa1 <=> PPi + AMP + fa1coa in the cytosol. FACOAL140(ISO) (EC 6.2.1.3), encoded by (peg.3853) or (peg.1213) or (peg.2418 and peg.2419).
- Glycerol-3-phosphate + fa1coa <=> CoA + 1-isotetradecanoyl-sn-glycerol 3-phosphate in the cytosol. isotetradecanoyl-glycerol-3-phosphate O-acyltransferase (EC 2.3.1.15), encoded by (peg.3160) or (peg.1845 and peg.872).
- fa1coa + 1-isotetradecanoyl-sn-glycerol 3-phosphate <=> CoA + 1,2-diisotetradecanoyl-sn-glycerol 3-phosphate in the cytosol. isotetradecanoyl-1-acylglycerol-3-phosphate O-acyltransferase (EC 2.3.1.51), encoded by peg.912.
- ATP + 1,2-Diisotetradecanoyl-sn-glycerol <=> ADP + 1,2-diisotetradecanoyl-sn-glycerol 3-phosphate in the cytosol. isotetradecanoyl-Diacylglycerol kinase (EC 2.7.1.107), encoded by peg.3159.
- CTP + 1,2-diisotetradecanoyl-sn-glycerol 3-phosphate <=> PPi + CDP-1,2-diisotetradecanoylglycerol in the cytosol. isotetradecanoyl-phosphatidate cytidylyltransferase (EC 2.7.7.41), encoded by peg.3948 and peg.940.
- Glycerol-3-phosphate + CDP-1,2-diisotetradecanoylglycerol <=> CMP + Diisotetradecanoylphosphatidylglycerophosphate in the cytosol. isotetradecanoyl-CDPdiacylglycerol:sn-glycerol-3-phosphate 3-phosphatidyltransferase (EC 2.7.8.5), encoded by (peg.941) or (peg.3737).
- H2O + Diisotetradecanoylphosphatidylglycerophosphate <=> Phosphate + H+ + Diisotetradecanoylphosphatidylglycerol in the cytosol. isotetradecanoyl-Phosphatidylglycerophosphate phosphohydrolase (EC 3.1.3.27), encoded by (peg.1111) or (peg.456).
- L-Serine + CDP-1,2-diisotetradecanoylglycerol <=> CMP + H+ + Diisotetradecanoylphosphatidylserine in the cytosol. isotetradecanoyl-CDPdiacylglycerol-serine O-phosphatidyltransferase (EC 2.7.8.8), encoded by peg.3280.
- 2 H+ + Diisotetradecanoylphosphatidylserine <=> CO2 + Diisotetradecanoylphosphatidylethanolamine in the cytosol. isotetradecanoyl-phosphatidylserine decarboxylase (EC 4.1.1.65), encoded by peg.5006.
- Hexadecenoyl-ACP + 1-hexadec-9-enoyl-sn-glycerol 3-phosphate <=> ACP + 1,2-dihexadec-9-enoyl-sn-glycerol 3-phosphate in the cytosol. 1-hexadec-7-enoyl-sn-glycerol 3-phosphate O-acyltransferase (n-C16:1) (EC 2.3.1.51), encoded by peg.912.
- H+ + Malonyl-acyl-carrierprotein- + 9-methyl-decanoyl-ACP <=> CO2 + ACP + 11-methyl-3-oxo-dodecanoyl-ACP in the cytosol. 9-methyl-decanoyl-ACP:malonyl-[acyl-carrier-protein] C-acyltransferase (decarboxylating) (EC 2.3.1.0), encoded by peg.1840 and peg.1844.
- H+ + Malonyl-acyl-carrierprotein- + 4-methyl-hexanoyl-ACP <=> CO2 + ACP + 6-methyl-3-oxo-octanoyl-ACP in the cytosol. 4-methyl-hexanoyl-ACP:malonyl-[acyl-carrier-protein] C-acyltransferase (decarboxylating) (EC 2.3.1.0), encoded by peg.1840 and peg.1844.
- H+ + Malonyl-acyl-carrierprotein- + 5-methyl-hexanoyl-ACP <=> CO2 + ACP + 7-methyl-3-oxo-octanoyl-ACP in the cytosol. 5-methyl-hexanoyl-ACP:malonyl-[acyl-carrier-protein] C-acyltransferase (decarboxylating) (EC 2.3.1.0), encoded by peg.1840 and peg.1844.
- H+ + Malonyl-acyl-carrierprotein- + 12-methyl-tridecanoyl-ACP <=> CO2 + ACP + 14-methyl-3-oxo-pentadecanoyl-ACP in the cytosol. 12-methyl-tridecanoyl-ACP:malonyl-[acyl-carrier-protein] C-acyltransferase (decarboxylating) (EC 2.3.1.0), encoded by peg.1840 and peg.1844.
- H+ + Malonyl-acyl-carrierprotein- + 2-methylbutyryl-ACP <=> CO2 + ACP + 4-methyl-3-oxo-hexanoyl-ACP in the cytosol. 4-methyl-3-oxo-hexanoyl-ACP:malonyl-[acyl-carrier-protein] C-acyltransferase (decarboxylating) (EC 2.3.1.0), encoded by peg.1840 and peg.1844.
- CoA + 13-methyl-tetra-decanoyl-ACP <=> fa3coa + ACP in the cytosol. 13-methyl-tetra-decanoyl-ACP:[acyl-carrier-protein] transferase (EC 2.3.1.0), encoded by peg.1843.
- fa3coa + 1-isopentadecanoyl-sn-glycerol 3-phosphate <=> CoA + 1,2-diisopentadecanoyl-sn-glycerol 3-phosphate in the cytosol. isopentadecanoyl-1-acylglycerol-3-phosphate O-acyltransferase (EC 2.3.1.51), encoded by peg.912.
- CTP + 1,2-diisopentadecanoyl-sn-glycerol 3-phosphate <=> PPi + CDP-1,2-diisopentadecanoylglycerol in the cytosol. isopentadecanoyl-phosphatidate cytidylyltransferase (EC 2.7.7.41), encoded by peg.3948 and peg.940.
- Glycerol-3-phosphate + CDP-1,2-diisopentadecanoylglycerol <=> CMP + Diisopentadecanoylphosphatidylglycerophosphate in the cytosol. isopentadecanoyl-CDPdiacylglycerol:sn-glycerol-3-phosphate 3-phosphatidyltransferase (EC 2.7.8.5), encoded by (peg.941) or (peg.3737).
- H2O + Diisopentadecanoylphosphatidylglycerophosphate <=> Phosphate + H+ + Diisopentadecanoylphosphatidylglycerol in the cytosol. isopentadecanoyl-Phosphatidylglycerophosphate phosphohydrolase (EC 3.1.3.27), encoded by (peg.1111) or (peg.456).
- L-Serine + CDP-1,2-diisopentadecanoylglycerol <=> CMP + H+ + Diisopentadecanoylphosphatidylserine in the cytosol. isopentadecanoyl-CDPdiacylglycerol-serine O-phosphatidyltransferase (EC 2.7.8.8), encoded by peg.3280.
- 2 H+ + Diisopentadecanoylphosphatidylserine <=> CO2 + Diisopentadecanoylphosphatidylethanolamine in the cytosol. isopentadecanoyl-phosphatidylserine decarboxylase (EC 4.1.1.65), encoded by peg.5006.
- ATP + 1,2-Diisopentadecanoyl-sn-glycerol <=> ADP + 1,2-diisopentadecanoyl-sn-glycerol 3-phosphate in the cytosol. isopentadecanoyl-Diacylglycerol kinase (EC 2.7.1.107), encoded by peg.3159.
- Glycerol-3-phosphate + fa3coa <=> CoA + 1-isopentadecanoyl-sn-glycerol 3-phosphate in the cytosol. isopentadecanoyl-glycerol-3-phosphate O-acyltransferase (EC 2.3.1.15), encoded by (peg.3160) or (peg.1845 and peg.872).
- ATP + CoA + H+ + fa3 <=> PPi + AMP + fa3coa in the cytosol. FACOAL150(ISO) (EC 6.2.1.3), encoded by (peg.3853) or (peg.1213) or (peg.2418 and peg.2419).
- H+ + Malonyl-acyl-carrierprotein- + 6-methyl-octanoyl-ACP <=> CO2 + ACP + 8-methyl-3-oxo-decanoyl-ACP in the cytosol. 6-methyl-octanoyl-ACP:malonyl-[acyl-carrier-protein] C-acyltransferase (decarboxylating) (EC 2.3.1.0), encoded by peg.1840 and peg.1844.
- Glycerol-3-phosphate + Palmitoyl-ACP <=> ACP + 1-hexadecanoyl-sn-glycerol 3-phosphate in the cytosol. glycerol-3-phosphate acyltransferase (C16:0) (EC 2.3.1.15), encoded by (peg.3160) or (peg.1845 and peg.872).
- CoA + 12-methyl-tetra-decanoyl-ACP <=> fa4coa + ACP in the cytosol. 12-methyl-tetra-decanoyl-ACP:[acyl-carrier-protein] transferase (EC 2.3.1.0), encoded by peg.1843.
- ATP + CoA + H+ + fa4 <=> PPi + AMP + fa4coa in the cytosol. FACOAL150(anteiso) (EC 6.2.1.3), encoded by (peg.3853) or (peg.1213) or (peg.2418 and peg.2419).
- Glycerol-3-phosphate + fa4coa <=> CoA + 1-anteisopentadecanoyl-sn-glycerol 3-phosphate in the cytosol. anteisopentadecanoyl-glycerol-3-phosphate O-acyltransferase (EC 2.3.1.15), encoded by (peg.3160) or (peg.1845 and peg.872).
- fa4coa + 1-anteisopentadecanoyl-sn-glycerol 3-phosphate <=> CoA + 1,2-dianteisopentadecanoyl-sn-glycerol 3-phosphate in the cytosol. anteisopentadecanoyl-1-acylglycerol-3-phosphate O-acyltransferase (EC 2.3.1.51), encoded by peg.912.
- ATP + 1,2-Dianteisopentadecanoyl-sn-glycerol <=> ADP + 1,2-dianteisopentadecanoyl-sn-glycerol 3-phosphate in the cytosol. anteisopentadecanoyl-Diacylglycerol kinase (EC 2.7.1.107), encoded by peg.3159.
- CTP + 1,2-dianteisopentadecanoyl-sn-glycerol 3-phosphate <=> PPi + CDP-1,2-dianteisopentadecanoylglycerol in the cytosol. anteisopentadecanoyl-phosphatidate cytidylyltransferase (EC 2.7.7.41), encoded by peg.3948 and peg.940.
- L-Serine + CDP-1,2-dianteisopentadecanoylglycerol <=> CMP + H+ + Dianteisopentadecanoylphosphatidylserine in the cytosol. anteisopentadecanoyl-CDPdiacylglycerol-serine O-phosphatidyltransferase (EC 2.7.8.8), encoded by peg.3280.
- 2 H+ + Dianteisopentadecanoylphosphatidylserine <=> CO2 + Dianteisopentadecanoylphosphatidylethanolamine in the cytosol. anteisopentadecanoyl-phosphatidylserine decarboxylase (EC 4.1.1.65), encoded by peg.5006.
- Glycerol-3-phosphate + CDP-1,2-dianteisopentadecanoylglycerol <=> CMP + Dianteisopentadecanoylphosphatidylglycerophosphate in the cytosol. anteisopentadecanoyl-CDPdiacylglycerol:sn-glycerol-3-phosphate 3-phosphatidyltransferase (EC 2.7.8.5), encoded by (peg.941) or (peg.3737).
- H2O + Dianteisopentadecanoylphosphatidylglycerophosphate <=> Phosphate + H+ + Dianteisopentadecanoylphosphatidylglycerol in the cytosol. anteisopentadecanoyl-Phosphatidylglycerophosphate phosphohydrolase (EC 3.1.3.27), encoded by (peg.1111) or (peg.456).
- 2 Dianteisopentadecanoylphosphatidylglycerol <=> Glycerol + Anteisopentadecanoylcardiolipin (B. subtilis) in the cytosol. anteisopentadecanoyl-cardiolipin synthase, encoded by (peg.3236) or (peg.1143).
- 2 Dianteisoheptadecanoylphosphatidylglycerol <=> Glycerol + Anteisoheptadecanoylcardiolipin (B. subtilis) in the cytosol. anteisoheptadecanoyl-cardiolipin synthase, encoded by (peg.3236) or (peg.1143).
- 2 Phosphatidylglycerol dioctadecanoyl <=> Glycerol + Stearoylcardiolipin (B. subtilis) in the cytosol. stearoyl-cardiolipin synthase, encoded by (peg.3236) or (peg.1143).
- 2 Phosphatidylglycerol ditetradecanoyl <=> Glycerol + Myristoylcardiolipin (B. subtilis) in the cytosol. myristoyl-cardiolipin synthase, encoded by (peg.3236) or (peg.1143).
- 34.7965 H2O + 40.1701 ATP + 0.00409535 NAD + 0.00409535 NADP + 0.00409535 CoA + 0.00409535 FAD + 0.00409535 Pyridoxal phosphate + 0.00409535 S-Adenosyl-L-methionine + 0.256013 L-Glutamate + 0.00409535 Mn2+ + 0.595803 Glycine + 0.00409535 Zn2+ + 0.500058 L-Alanine + 0.209101 GTP + 0.333546 L-Lysine + 0.234679 L-Aspartate + 0.00409535 Sulfate + 0.288275 L-Arginine + 0.129877 CTP + 0.256013 L-Glutamine + 0.209702 L-Serine + 0.00409535 TPP + 0.00409535 Cu2+ + 0.149341 L-Methionine + 0.140267 UTP + 0.00409535 Ca2+ + 0.0551573 L-Tryptophan + 0.180562 L-Phenylalanine + 0.134251 L-Tyrosine + 0.0889802 L-Cysteine + 0.00409535 Tetrahydrofolate + 0.00409535 Cl- + 0.438657 L-Leucine + 0.0115647 dATP + 0.0926226 L-Histidine + 0.215426 L-Proline + 0.234679 L-Asparagine + 0.00409535 Co2+ + 0.411598 L-Valine + 0.246647 L-Threonine + 0.00409535 Calomide + 0.00409535 10-Formyltetrahydrofolate + 0.00409535 K+ + 0.00409535 Riboflavin + 0.0119289 dGTP + 0.00409535 Mg_Mg + 0.00409535 Spermidine + 0.282551 L-Isoleucine + 0.00409535 5-Methyltetrahydrofolate + 0.0119289 dCTP + 0.0115647 TTP + 0.0924765 Bactoprenyl diphosphate + 0.00409535 Fe2+ + 0.00409535 fe3 + 0.00409535 ACP + 0.00409535 2-Demethylmenaquinone 8 + 0.00409535 Menaquinone 8 + 0.010648 phosphatidylethanolamine dioctadecanoyl + 0.010648 Phosphatidylglycerol dioctadecanoyl + 0.00409535 Ubiquinone-8 + 0.0924765 Peptidoglycan polymer (n subunits) + 0.010648 Diisoheptadecanoylphosphatidylethanolamine + 0.010648 Dianteisoheptadecanoylphosphatidylethanolamine + 0.010648 Diisoheptadecanoylphosphatidylglycerol + 0.010648 Dianteisoheptadecanoylphosphatidylglycerol + 0.010648 Stearoylcardiolipin (B. subtilis) + 0.010648 Isoheptadecanoylcardiolipin (B. subtilis) + 0.010648 Anteisoheptadecanoylcardiolipin (B. subtilis) + Protein biosynthesis + DNA replication + RNA transcription => 40 ADP + 39.9959 Phosphate + 0.602396 PPi + 40 H+ + 0.00409535 Dimethylbenzimidazole + 0.00409535 Cobinamide + Biomass + 0.00409535 apo-ACP + 0.0924765 Peptidoglycan polymer (n-1 subunits) in the cytosol. Biomass, encoded by BOF.
- Undecaprenyl-diphospho-N-acetylmuramoyl--N-acetylglucosamine-L-ala-D-glu-meso-2-6-diaminopimeloyl-D-ala-D-ala + Peptidoglycan polymer (n-1 subunits) <=> Bactoprenyl diphosphate + Peptidoglycan polymer (n subunits) in the cytosol. Peptidoglycan subunit synthesis, encoded by (peg.3976) or (peg.1525).
- Octadecenoyl-ACP + 1-octadec-11-enoyl-sn-glycerol 3-phosphate <=> ACP + 1,2-dioctadec-11-enoyl-sn-glycerol 3-phosphate in the cytosol. 1-octadec-7-enoyl-sn-glycerol 3-phosphate O-acyltransferase (n-C18:1) (EC 2.3.1.51), encoded by peg.912.
- H+ + Malonyl-acyl-carrierprotein- + 6-methyl-heptanoyl-ACP <=> CO2 + ACP + 8-methyl-3-oxo-nonanoyl-ACP in the cytosol. 6-methyl-heptanoyl-ACP:malonyl-[acyl-carrier-protein] C-acyltransferase (decarboxylating) (EC 2.3.1.0), encoded by peg.1840 and peg.1844.
- Glycerol-3-phosphate + Tetradecenoyl-ACP <=> ACP + 1-tetradec-7-enoyl-sn-glycerol 3-phosphate in the cytosol. glycerol-3-phosphate acyltransferase (C14:1) (EC 2.3.1.15), encoded by (peg.3160) or (peg.1845 and peg.872).
- Glycerol-3-phosphate + Dodecanoyl-ACP <=> ACP + 1-dodecanoyl-sn-glycerol 3-phosphate in the cytosol. glycerol-3-phosphate acyltransferase (C12:0) (EC 2.3.1.15), encoded by (peg.3160) or (peg.1845 and peg.872).
- Dodecanoyl-ACP + 1-dodecanoyl-sn-glycerol 3-phosphate <=> ACP + 1,2-didodecanoyl-sn-glycerol 3-phosphate in the cytosol. 1-tetradecanoyl-sn-glycerol 3-phosphate O-acyltransferase (n-C12:0) (EC 2.3.1.51), encoded by peg.912.
- H+ + Malonyl-acyl-carrierprotein- + 8-methyl-decanoyl-ACP <=> CO2 + ACP + 10-methyl-3-oxo-dodecanoyl-ACP in the cytosol. 8-methyl-decanoyl-ACP:malonyl-[acyl-carrier-protein] C-acyltransferase (decarboxylating) (EC 2.3.1.0), encoded by peg.1840 and peg.1844.
- H+ + Malonyl-acyl-carrierprotein- + 11-methyl-dodecanoyl-ACP <=> CO2 + ACP + 13-methyl-3-oxo-tetra-decanoyl-ACP in the cytosol. 11-methyl-dodecanoyl-ACP:malonyl-[acyl-carrier-protein] C-acyltransferase (decarboxylating) (EC 2.3.1.0), encoded by peg.1840 and peg.1844.
- Octadecanoyl-ACP + 1-octadecanoyl-sn-glycerol 3-phosphate <=> ACP + 1,2-dioctadecanoyl-sn-glycerol 3-phosphate in the cytosol. 1-octadecanoyl-sn-glycerol 3-phosphate O-acyltransferase (n-C18:0) (EC 2.3.1.51), encoded by peg.912.
- H+ + Malonyl-acyl-carrierprotein- + 10-methyl-undecanoyl-ACP <=> CO2 + ACP + 12-methyl-3-oxo-tridecanoyl-ACP in the cytosol. 10-methyl-undecanoyl-ACP:malonyl-[acyl-carrier-protein] C-acyltransferase (decarboxylating) (EC 2.3.1.0), encoded by peg.1840 and peg.1844.
- Glycerol-3-phosphate + Octadecanoyl-ACP <=> ACP + 1-octadecanoyl-sn-glycerol 3-phosphate in the cytosol. glycerol-3-phosphate acyltransferase (C18:0) (EC 2.3.1.15), encoded by (peg.3160) or (peg.1845 and peg.872).
- 2-Methylbutyryl-CoA + ACP <=> CoA + 2-methylbutyryl-ACP in the cytosol. 2-methylbutanoyl-CoA:[acyl-carrier-protein] transferase (EC 2.3.1.0), encoded by peg.1843.
- H+ + Malonyl-acyl-carrierprotein- + 8-methyl-nonanoyl-ACP <=> CO2 + ACP + 10-methyl-3-oxo-undecanoyl-ACP in the cytosol. 8-methyl-nonanoyl-ACP:malonyl-[acyl-carrier-protein] C-acyltransferase (decarboxylating) (EC 2.3.1.0), encoded by peg.1840 and peg.1844.
- H+ + Malonyl-acyl-carrierprotein- + 7-methyl-octanoyl-ACP <=> CO2 + ACP + 9-methyl-3-oxo-decanoyl-ACP in the cytosol. 7-methyl-octanoyl-ACP:malonyl-[acyl-carrier-protein] C-acyltransferase (decarboxylating) (EC 2.3.1.0), encoded by peg.1840 and peg.1844.
- Tetradecenoyl-ACP + 1-tetradec-7-enoyl-sn-glycerol 3-phosphate <=> ACP + 1,2-ditetradec-7-enoyl-sn-glycerol 3-phosphate in the cytosol. 1-tetradec-7-enoyl-sn-glycerol 3-phosphate O-acyltransferase (n-C14:1) (EC 2.3.1.51), encoded by peg.912.
- H+ + Malonyl-acyl-carrierprotein- + 13-methyl-tetra-decanoyl-ACP <=> CO2 + ACP + 15-methyl-3-oxo-hexa-decanoyl-ACP in the cytosol. 13-methyl-tetra-decanoyl-ACP:malonyl-[acyl-carrier-protein] C-acyltransferase (decarboxylating) (EC 2.3.1.0), encoded by peg.1840 and peg.1844.
- Glycerol-3-phosphate + Hexadecenoyl-ACP <=> ACP + 1-hexadec-9-enoyl-sn-glycerol 3-phosphate in the cytosol. glycerol-3-phosphate acyltransferase (C16:1) (EC 2.3.1.15), encoded by (peg.3160) or (peg.1845 and peg.872).
- H+ + Malonyl-acyl-carrierprotein- + 10-methyl-dodecanoyl-ACP <=> CO2 + ACP + 12-methyl-3-oxo-tetra-decanoyl-ACP in the cytosol. 10-methyl-dodecanoyl-ACP:malonyl-[acyl-carrier-protein] C-acyltransferase (decarboxylating) (EC 2.3.1.0), encoded by peg.1840 and peg.1844.
- CoA + Myristoyl-ACP <=> Myristoyl-CoA + ACP in the cytosol. tetradecanoyl-ACP:[acyl-carrier-protein] transferase (EC 2.3.1.1), encoded by peg.1843.
- Glycerol-3-phosphate + Myristoyl-CoA <=> CoA + 1-tetradecanoyl-sn-glycerol 3-phosphate in the cytosol. myristoyl-glycerol-3-phosphate O-acyltransferase (EC 2.3.1.15), encoded by (peg.3160) or (peg.1845 and peg.872).
- H2O + 1,2-ditetradecanoyl-sn-glycerol 3-phosphate <=> H+ + Myristic acid + 1-tetradecanoyl-sn-glycerol 3-phosphate in the cytosol. Phospholipase A2 (phosphatidate, n-C14:0) (periplasm) (EC 3.1.1.4), encoded by peg.3058.
- H2O + 2-tetradecanoyl-sn-glycerol 3-phosphate <=> H+ + Glycerol-3-phosphate + Myristic acid in the cytosol. Lysophospholipase L2 (2-acylglycerophosphotidate, n-C14:0) (EC 3.1.1.5), encoded by peg.3054.
- Glycerol-3-phosphate + CDP-1,2-didodecanoylglycerol <=> CMP + Phosphatidylglycerophosphate didodecanoyl in the cytosol. Phosphatidylglycerol synthase (n-C12:0) (EC 2.7.8.5), encoded by (peg.941) or (peg.3737).
- H2O + Phosphatidylglycerophosphate didodecanoyl <=> Phosphate + H+ + Phosphatidylglycerol didodecanoyl in the cytosol. phosphatidylglycerol phosphate phosphatase (n-C14:0) (EC 3.1.3.27), encoded by (peg.1111) or (peg.456).
- H2O + Phosphatidylglycerol didodecanoyl <=> H+ + ddca + 2-Acyl-sn-glycero-3-phosphoglycerol dodecanoyl in the cytosol. Phospholipase A1 (phosphatidylglycerol, n-C12:0) (periplasm) (EC 3.1.1.32), encoded by peg.3058.
- H2O + phosphatidylethanolamine didodecanoyl <=> H+ + ddca + 2-Acyl-sn-glycero-3-phosphoethanolamine dodecanoyl in the cytosol. Phospholipase A1 (phosphatidylethanolamine, n-C12:0) (periplasm) (EC 3.1.1.32), encoded by peg.3058.
- H2O + 1-Acyl-sn-glycero-3-phosphoglycerol dodecanoyl <=> H+ + ddca + Glycerophosphoglycerol in the cytosol. Lysophospholipase L1 (2-acylglycerophosphoglycerol, n-C12:0) (periplasm) (EC 3.1.1.5), encoded by peg.3054.
- H2O + 1-Acyl-sn-glycero-3-phosphoethanolamine dodecanoyl <=> H+ + Glycerophosphoethanolamine + ddca in the cytosol. Lysophospholipase L1 (2-acylglycerophosphoethanolamine, n-C12:0) (periplasm) (EC 3.1.1.5), encoded by peg.3054.
- H2O + 2-Acyl-sn-glycero-3-phosphoethanolamine hexadec-9-enoyl <=> H+ + Glycerophosphoethanolamine + hexadecenoate in the cytosol. Lysophospholipase L2 (2-acylglycerophosphoethanolamine, n-C16:1) (EC 3.1.1.5), encoded by peg.3054.
- H2O + 1-Acyl-sn-glycero-3-phosphoethanolamine hexadec-9-enoyl <=> H+ + Glycerophosphoethanolamine + hexadecenoate in the cytosol. Lysophospholipase L1 (2-acylglycerophosphoethanolamine, n-C16:1) (periplasm) (EC 3.1.1.5), encoded by peg.3054.
- H2O + L-2-Lysophosphatidylethanolamine <=> H+ + Glycerophosphoethanolamine + octadecenoate in the cytosol. Lysophospholipase L1 (2-acylglycerophosphoethanolamine, n-C18:1) (periplasm) (EC 3.1.1.5), encoded by peg.3054.
- H2O + 2-Acyl-sn-glycero-3-phosphoethanolamine octadec-11-enoyl <=> H+ + Glycerophosphoethanolamine + octadecenoate in the cytosol. Lysophospholipase L2 (2-acylglycerophosphoethanolamine, n-C18:1) (EC 3.1.1.5), encoded by peg.3054.
- H2O + 1-Acyl-sn-glycero-3-phosphoethanolamine tetradec-7-enoyl <=> H+ + Glycerophosphoethanolamine + tetradecenoate in the cytosol. Lysophospholipase L1 (2-acylglycerophosphoethanolamine, n-C14:1) (periplasm) (EC 3.1.1.5), encoded by peg.3054.
- H2O + 2-Acyl-sn-glycero-3-phosphoethanolamine tetradec-7-enoyl <=> H+ + Glycerophosphoethanolamine + tetradecenoate in the cytosol. Lysophospholipase L2 (2-acylglycerophosphoethanolamine, n-C14:1) (EC 3.1.1.5), encoded by peg.3054.
- H2O + H+ + L-2-Lysophosphatidylethanolamine <=> Glycerophosphoethanolamine + ocdca in the cytosol. Lysophospholipase L1 (2-acylglycerophosphoethanolamine, n-C18:0) (periplasm) (EC 3.1.1.5), encoded by peg.3054.
- H2O + 1-Acyl-sn-glycero-3-phosphoethanolamine hexadecanoyl <=> H+ + Palmitate + Glycerophosphoethanolamine in the cytosol. Lysophospholipase L1 (2-acylglycerophosphoethanolamine, n-C16:0) (periplasm) (EC 3.1.1.5), encoded by peg.3054.
- H2O + Phosphatidylglycerol dihexadecanoyl <=> H+ + Palmitate + 2-Acyl-sn-glycero-3-phosphoglycerol hexadecanoyl in the cytosol. Phospholipase A1 (phosphatidylglycerol, n-C16:0) (periplasm) (EC 3.1.1.32), encoded by peg.3058.
- H2O + 1-Acyl-sn-glycero-3-phosphoglycerol hexadecanoyl <=> H+ + Palmitate + Glycerophosphoglycerol in the cytosol. Lysophospholipase L1 (2-acylglycerophosphoglycerol, n-C16:0) (periplasm) (EC 3.1.1.5), encoded by peg.3054.
- H2O + Phosphatidylglycerol dihexadecanoyl <=> H+ + Palmitate + 1-Acyl-sn-glycero-3-phosphoglycerol hexadecanoyl in the cytosol. Phospholipase A2 (phosphatidylglycerol, n-C16:0) (periplasm) (EC 3.1.1.4), encoded by peg.3058.
- H2O + 1,2-dihexadecanoyl-sn-glycerol 3-phosphate <=> H+ + Palmitate + 1-hexadecanoyl-sn-glycerol 3-phosphate in the cytosol. Phospholipase A2 (phosphatidate, n-C16:0) (periplasm) (EC 3.1.1.4), encoded by peg.3058.
- H2O + phosphatidylethanolamine dihexadecanoyl <=> H+ + Palmitate + 1-Acyl-sn-glycero-3-phosphoethanolamine hexadecanoyl in the cytosol. Phospholipase A2 (phosphatidylethanolamine, n-C16:0) (periplasm) (EC 3.1.1.4), encoded by peg.3058.
- H2O + 2-hexadecanoyl-sn-glycerol 3-phosphate <=> H+ + Glycerol-3-phosphate + Palmitate in the cytosol. Lysophospholipase L2 (2-acylglycerophosphotidate, n-C16:0) (EC 3.1.1.5), encoded by peg.3054.
- Glycerol-3-phosphate + fa12coa <=> CoA + 1-anteisoheptadecanoyl-sn-glycerol 3-phosphate in the cytosol. anteisoheptadecanoyl-glycerol-3-phosphate O-acyltransferase (EC 2.3.1.15), encoded by (peg.3160) or (peg.1845 and peg.872).
- fa12coa + 1-anteisoheptadecanoyl-sn-glycerol 3-phosphate <=> CoA + 1,2-dianteisoheptadecanoyl-sn-glycerol 3-phosphate in the cytosol. anteisoheptadecanoyl-1-acylglycerol-3-phosphate O-acyltransferase (EC 2.3.1.51), encoded by peg.912.
- CTP + 1,2-dianteisoheptadecanoyl-sn-glycerol 3-phosphate <=> PPi + CDP-1,2-dianteisoheptadecanoylglycerol in the cytosol. anteisoheptadecanoyl-phosphatidate cytidylyltransferase (EC 2.7.7.41), encoded by peg.3948 and peg.940.
- L-Serine + CDP-1,2-dianteisoheptadecanoylglycerol <=> CMP + H+ + Dianteisoheptadecanoylphosphatidylserine in the cytosol. anteisoheptadecanoyl-CDPdiacylglycerol-serine O-phosphatidyltransferase (EC 2.7.8.8), encoded by peg.3280.
- 2 H+ + Dianteisoheptadecanoylphosphatidylserine <=> CO2 + Dianteisoheptadecanoylphosphatidylethanolamine in the cytosol. anteisoheptadecanoyl-phosphatidylserine decarboxylase (EC 4.1.1.65), encoded by peg.5006.
- Glycerol-3-phosphate + CDP-1,2-dianteisoheptadecanoylglycerol <=> CMP + Dianteisoheptadecanoylphosphatidylglycerophosphate in the cytosol. anteisoheptadecanoyl-CDPdiacylglycerol:sn-glycerol-3-phosphate 3-phosphatidyltransferase (EC 2.7.8.5), encoded by (peg.941) or (peg.3737).
- H2O + Dianteisoheptadecanoylphosphatidylglycerophosphate <=> Phosphate + H+ + Dianteisoheptadecanoylphosphatidylglycerol in the cytosol. anteisoheptadecanoyl-Phosphatidylglycerophosphate phosphohydrolase (EC 3.1.3.27), encoded by (peg.1111) or (peg.456).
- ATP + 1,2-Dianteisoheptadecanoyl-sn-glycerol <=> ADP + 1,2-dianteisoheptadecanoyl-sn-glycerol 3-phosphate in the cytosol. anteisoheptadecanoyl-Diacylglycerol kinase (EC 2.7.1.107), encoded by peg.3159.
- H2O + 1-dodecanoyl-sn-glycerol 3-phosphate <=> H+ + Glycerol-3-phosphate + ddca in the cytosol. Lysophospholipase L1 (2-acylglycerophosphotidate, n-C12:0) (periplasm) (EC 3.1.1.5), encoded by peg.3054.
- Glycerol-3-phosphate + CDP-1,2-dihexadecanoylglycerol <=> CMP + Phosphatidylglycerophosphate dihexadecanoyl in the cytosol. Phosphatidylglycerol synthase (n-C16:0) (EC 2.7.8.5), encoded by (peg.941) or (peg.3737).